177416.18 (emmamglass/PATHGENN): D-Glutamine and D-glutamate metabolism
Organism: Francisella tularensis subsp. tularensis SCHU S4
4 reactions and 5 genes.
The model file names no subsystems; reactions are grouped by the subsystem or pathway that their identifiers have in BiGG, VMH, KEGG or MetaCyc, so a group may be only a fragment of its pathway.
Gene identifiers with a prefix, such as ceu:A7L45_15570, appear to be sequence matches in KEGG and can belong to other species.

1. UDP-N-acetylmuramate:L-alanine ligase (ADP-forming) (rxn02286_c), EC 6.3.2.8
   L-Alanine + UDP-MurNAc + ATP -> UDP-N-acetylmuramoyl-L-alanine + ADP + Phosphate + H+  (cytosol)
   Genes: ceu:A7L45_15570 or ftu:FTT_0239

2. UDP-N-acetylmuramoyl-L-alanine:D-glutamate ligase(ADP-forming) (rxn02008_c), EC 6.3.2.9
   UDP-N-acetylmuramoyl-L-alanine + ATP + D-Glutamate -> UDP-N-acetylmuramoyl-L-alanyl-D-glutamate + ADP + Phosphate + H+  (cytosol)
   Genes: ftu:FTT_0451

3. D-Glutamine amidohydrolase (rxn01153_c), EC 3.5.1.2, 3.5.1.35, 3.5.1.38
   D-Glutamine + H2O -> D-Glutamate + NH3  (cytosol)
   Genes: ftu:FTT_0195c

4. Glutamate Racemase (rxn00193_c), EC 5.1.1.3
   L-Glutamate <-> D-Glutamate  (cytosol)
   Genes: ftu:FTT_1197c